# Cardiolipin Biosynthesis CL(14:0/16:0/20:3(5Z,8Z,11Z)/20:3(8Z,11Z,14Z)) (SMP0082885, PW083903)

Organism: Caenorhabditis elegans
Category: Metabolic

## Description
Cardiolipin (CL) is an important component of the inner mitochondrial membrane where it constitutes about 20% of the total lipid composition. It is essential for the optimal function of numerous enzymes that are involved in mitochondrial energy metabolism (Wikipedia). Cardiolipin biosynthesis occurs mainly in the mitochondria, but there also exists an alternative synthesis route for CDP-diacylglycerol that takes place in the endoplasmic reticulum. This second route may supplement this pathway. All membrane-localized enzymes are coloured dark green in the image. First, dihydroxyacetone phosphate (or glycerone phosphate) from glycolysis is used by the cytosolic enzyme glycerol-3-phosphate dehydrogenase [NAD(+)] to synthesize sn-glycerol 3-phosphate. Second, the mitochondrial outer membrane enzyme glycerol-3-phosphate acyltransferase esterifies an acyl-group to the sn-1 position of sn-glycerol 3-phosphate to form 1-acyl-sn-glycerol 3-phosphate (lysophosphatidic acid or LPA). Third, the enzyme 1-acyl-sn-glycerol-3-phosphate acyltransferase converts LPA into phosphatidic acid (PA or 1,2-diacyl-sn-glycerol 3-phosphate) by esterifying an acyl-group to the sn-2 position of the glycerol backbone. PA is then transferred to the inner mitochondrial membrane to continue cardiolipin synthesis. Fourth, magnesium-dependent phosphatidate cytidylyltransferase catalyzes the conversion of PA into CDP-diacylglycerol. Fifth, CDP-diacylglycerol--glycerol-3-phosphate 3-phosphatidyltransferase synthesizes phosphatidylglycerophosphate (PGP). Sixth, phosphatidylglycerophosphatase and protein-tyrosine phosphatase dephosphorylates PGP to form phosphatidylglycerol (PG). Last, cardiolipin synthase catalyzes the synthesis of cardiolipin by transferring a phosphatidyl group from a second CDP-diacylglycerol to PG.

## Reactions and transport
1. NADH + Dihydroxyacetone phosphate + Hydrogen Ion => NAD + Glycerol 3-phosphate; catalysed by Glycerol-3-phosphate dehydrogenase [NAD(+)], cytoplasmic (gpdh-2)
2. Tetradecanoyl-CoA + Glycerol 3-phosphate => Coenzyme A + LPA(14:0/0:0); catalysed by Probable glycerol-3-phosphate acyltransferase, mitochondrial (acl-6)
3. Palmityl-CoA + LPA(14:0/0:0) => Coenzyme A + PA(14:0/16:0); catalysed by Putative 1-acyl-sn-glycerol-3-phosphate acyltransferase acl-1 (acl-1)
4. Transport: PA(14:0/16:0) [Mitochondrial Outer Membrane] => PA(14:0/16:0) [Mitochondrial Inner Membrane]
5. Cytidine triphosphate + PA(14:0/16:0) => CDP-DG(14:0/16:0) + Pyrophosphate; catalysed by Phosphatidate cytidylyltransferase (cdgs-1); EC 2.7.7.41
6. CDP-DG(14:0/16:0) + Glycerol 3-phosphate => PGP(14:0/16:0) + Cytidine monophosphate; catalysed by CDP-diacylglycerol--glycerol-3-phosphate 3-phosphatidyltransferase (pgs-1); EC 2.7.8.5
7. PGP(14:0/16:0) + Water => PG(14:0/16:0) + Phosphate; catalysed by Uncharacterized protein (F13D11.3)
8. CDP-DG(20:3(5Z,8Z,11Z)/20:3(8Z,11Z,14Z)) + PG(14:0/16:0) => CL(14:0/16:0/20:3(5Z,8Z,11Z)/20:3(8Z,11Z,14Z)) + Cytidine monophosphate; catalysed by Probable cardiolipin synthase (CMP-forming) (crls-1)

## Linked pathways
Glycolysis via Dihydroxyacetone phosphate

## Proteins
Probable glycerol-3-phosphate dehydrogenase 2 (gpdh-2, P34517); Probable cardiolipin synthase (CMP-forming) (crls-1, O01916); Uncharacterized protein (F13D11.3, Q19388); CDP-diacylglycerol--glycerol-3-phosphate 3-phosphatidyltransferase (pgs-1, Q9BL79); Phosphatidate cytidylyltransferase (cdgs-1, P53439); Putative 1-acyl-sn-glycerol-3-phosphate acyltransferase acl-1 (acl-1, Q93841); Probable glycerol-3-phosphate acyltransferase, mitochondrial (acl-6, Q22949)

## Metabolites
CDP-DG(14:0/16:0); CDP-DG(20:3(5Z,8Z,11Z)/20:3(8Z,11Z,14Z)); CL(14:0/16:0/20:3(5Z,8Z,11Z)/20:3(8Z,11Z,14Z)); Coenzyme A; Cytidine monophosphate; Cytidine triphosphate; Dihydroxyacetone phosphate; Glycerol 3-phosphate; Hydrogen Ion; LPA(14:0/0:0); NAD; NADH; PA(14:0/16:0); PG(14:0/16:0); PGP(14:0/16:0); Palmityl-CoA; Phosphate; Pyrophosphate; Tetradecanoyl-CoA; Water